Pentose and glucuronate interconversions in Cutibacterium acnes HL074PA1
Subsystem of AGORA2 Cutibacterium acnes HL074PA1, a genome-scale metabolic model of Cutibacterium acnes HL074PA1, version 2.01. It holds 18 reactions and 27 genes.

- D-Arabinonate <=> 2-Dehydro-3-deoxy-D-xylonate + H2O in the cytosol. D-Arabinonate hydro-lyase, encoded by WP_002519867.1.
- L-arabinose <=> L-Ribulose in the cytosol. L-arabinose isomerase (EC 5.3.1.4), encoded by HMPREF9574_RS03140 or HMPREF9574_RS07215 or HMPREF9574_RS00425.
- phosphate + GDP-L-galactose <=> D-galactopyranose 1-phosphate + GDP + H+ in the cytosol. GDP-L-galactose phosphorylase, encoded by WP_002517349.1.
- L-Galactono-1,4-lactone + O2 <=> L-ascorbate + Hydrogen peroxide + H+ in the cytosol. L-Galactono-1,4-lactone:oxygen 3-oxidoreductase, encoded by WP_002547745.1 or WP_002519988.1.
- gamma-D-Galactonolactone + H2O <=> D-Galactonate + H+ in the cytosol. D-Galactono-1,4-lactone hydroxyacylhydrolase, encoded by WP_002534223.1 or WP_002520081.1.
- ATP + D-Galacturonate <=> ADP + D-Galacturonate 1-phosphate in the cytosol. ATP:D-galacturonate 1-phosphotransferase, encoded by WP_002515978.1.
- D-glucuronate <=> D-Fructuronate in the cytosol. glucuronate isomerase (D-glucuronate) (EC 5.3.1.12), encoded by HMPREF9574_RS00270 or WP_002519772.1.
- D-Mannonate + NAD+ <=> D-Fructuronate + H+ + NADH in the cytosol. Mannonate oxidoreductase (EC 1.1.1.57), encoded by HMPREF9574_RS00265.
- D-Galacturonate <=> D-Tagaturonate in the cytosol. glucuronate isomerase (D-galacturonate) (EC 5.3.1.12), encoded by HMPREF9574_RS00270 or WP_002519772.1.
- D-Mannonate => 2-Dehydro-3-deoxy-D-gluconate + H2O in the cytosol. D-mannonate hydrolyase (EC 4.2.1.8), encoded by WP_002519771.1 or HMPREF9574_RS00260.
- 2-Dehydro-3-deoxy-D-gluconate + ATP => 2-Dehydro-3-deoxy-D-gluconate 6-phosphate + ADP + H+ in the cytosol. 2-dehydro-3-deoxygluconokinase (EC 2.7.1.178, 2.7.1.45), encoded by HMPREF9574_RS07555.
- L-Ribulose 5-phosphate <=> L-Xylulose 5-phosphate in the cytosol. L-ribulose-5-phosphate 3-epimerase (EC 5.1.3.22, 5.-.-.-), encoded by 765076.3.1503_38.peg.
- L-Ribulose 5-phosphate <=> D-xylulose 5-phosphate(2-) in the cytosol. L-ribulose-phosphate 4-epimerase (EC 5.1.3.4), encoded by HMPREF9574_RS05995 or WP_002517932.1 or WP_002515754.1 or HMPREF9574_RS00250.
- Undecaprenyl phosphate + UDP-D-galactose(2-) <=> alpha-D-Galactosyl-diphosphoundecaprenol + UMP in the cytosol. UDP galactose:undecaprenyl-phosphate galactose phosphotransferase, encoded by HMPREF9574_RS07660.
- UDPglucose <=> H2O + UDP-4-dehydro-6-deoxy-D-glucose in the cytosol. UDP-glucose 4,6-hydro-lyase (UDP-4-dehydro-6-deoxy-D-glucose-forming), encoded by HMPREF9574_RS00260 or WP_002519771.1.
- H2O + 2 NAD+ + UDPglucose <=> 3 H+ + 2 NADH + UDP-D-glucuronate in the cytosol. UDPglucoseNAD+ oxidoreductase (EC 1.1.1.22), encoded by WP_032500515.1 or HMPREF9574_RS01980.
- UDP-D-glucuronate <=> UDPgalacturonate in the cytosol. UDPglucuronate 4-epimerase, encoded by WP_002513611.1.
- aldehydo-D-xylose <=> D-xylulose in the cytosol. xylose isomerase (EC 5.3.1.5), encoded by HMPREF9574_RS02885 or WP_002516362.1.

Genes: WP_002519867.1, HMPREF9574_RS03140, HMPREF9574_RS07215, HMPREF9574_RS00425, HMPREF9574_RS07555, WP_002517349.1, WP_002547745.1, WP_002519988.1, WP_002534223.1, WP_002520081.1, WP_002515978.1, HMPREF9574_RS00270, WP_002519772.1, HMPREF9574_RS00265, WP_002519771.1, HMPREF9574_RS00260, 765076.3.1503_38.peg, HMPREF9574_RS05995, WP_002517932.1, WP_002515754.1, HMPREF9574_RS00250, HMPREF9574_RS07660, WP_032500515.1, HMPREF9574_RS01980, WP_002513611.1, HMPREF9574_RS02885, WP_002516362.1